Lactobacillus paracasei subsp. paracasei ATCC 25302 (Tjmoutinho/Lactobacillus): Pyrimidine metabolism
Organism: Lacticaseibacillus paracasei subsp. paracasei ATCC 25302 = DSM 5622 = JCM 8130
45 reactions and 37 genes.
The model file names no subsystems; reactions are grouped by the subsystem or pathway that their identifiers have in BiGG, VMH, KEGG or MetaCyc, so a group may be only a fragment of its pathway.

reaction | equation | compartment | EC | gene rule | PMID
rxn00364_c: ATP:CMP phosphotransferase | ATP + CMP + H+ <=> ADP + CDP | cytosol | 2.7.4.14, 2.7.4.25 | 525337_._3_._peg_._91 | -
rxn06076_c: 2'-Deoxycytidine diphosphate:oxidized-thioredoxin 2'-oxidoreductase | CDP + trdrd => H2O + dCDP + trdox | cytosol | 1.17.4.1 | 525337_._3_._peg_._1019 and 525337_._3_._peg_._1020 and 525337_._3_._peg_._2476 | -
rxn01673_c: ATP:dCDP phosphotransferase | ATP + dCDP <=> ADP + dCTP | cytosol | 2.7.4.6 | 525337_._3_._peg_._2467 | -
rxn05059_c: dCTP aminohydrolase (dUMP-forming) | 2 H2O + dCTP <=> PPi + NH3 + H+ + dUMP | cytosol | 3.5.4.30 | 525337_._3_._peg_._974 | -
rxn01518_c: ATP:deoxyuridine 5'-phosphotransferase | ATP + Deoxyuridine <=> ADP + H+ + dUMP | cytosol | 2.7.1.21 | 525337_._3_._peg_._305 | -
rxn01517_c: ATP:dUMP phosphotransferase | ATP + H+ + dUMP <=> ADP + dUDP | cytosol | 2.7.4.4, 2.7.4.9 | 525337_._3_._peg_._862 | -
rxn01678_c: ATP:dUDP phosphotransferase | ATP + dUDP <=> ADP + dUTP | cytosol | 2.7.4.6 | 525337_._3_._peg_._2467 | -
rxn01519_c: dUTP nucleotidohydrolase | H2O + dUTP => PPi + 2 H+ + dUMP | cytosol | 3.6.1.19, 3.6.1.23 | 525337_._3_._peg_._1468 or 525337_._3_._peg_._567 | -
rxn01520_c: 5,10-Methylenetetrahydrofolate:dUMP C-methyltransferase | 5-10-Methylenetetrahydrofolate + dUMP => dTMP + Dihydrofolate | cytosol | 2.1.1.45 | 525337_._3_._peg_._82 | -
rxn01143_c: ATP:thymidine 5'-phosphotransferase | ATP + Thymidine <=> ADP + H+ + dTMP | cytosol | 2.7.1.21 | 525337_._3_._peg_._305 | -
rxn01513_c: ATP:dTMP phosphotransferase | ATP + H+ + dTMP <=> ADP + dTDP | cytosol | 2.7.4.12, 2.7.4.13, 2.7.4.9 | 525337_._3_._peg_._1532 | -
rxn01512_c: ATP:dTDP phosphotransferase | ATP + dTDP <=> ADP + TTP | cytosol | 2.7.4.6 | 525337_._3_._peg_._2467 | -
rxn01219_c: ATP:dCMP phosphotransferase | ATP + H+ + dCMP <=> ADP + dCDP | cytosol | 2.7.4.14, 2.7.4.25 | 525337_._3_._peg_._91 | -
rxn05289_c: NADPH:oxidized-thioredoxin oxidoreductase | NADPH + H+ + trdox <=> NADP + trdrd | cytosol | 1.6.4.5, 1.8.1.9 | 525337_._3_._peg_._2541 or 525337_._3_._peg_._526 | -
rxn05235_c: 2'-Deoxyuridine 5'-triphosphate:oxydized-thioredoxin 2'-oxidoreductase | CTP + trdrd => H2O + dCTP + trdox | cytosol | 1.17.4.2 | 525337_._3_._peg_._1742 | -
rxn05236_c: 2'-Deoxyuridine 5'-triphosphate:oxydized-thioredoxin 2'-oxidoreductase | UTP + trdrd => H2O + dUTP + trdox | cytosol | 1.17.4.2 | 525337_._3_._peg_._1742 | -
rxn06075_c: 2'-Deoxyuridine 5'-diphosphate:oxidized-thioredoxin 2'-oxidoreductase | UDP + trdrd => H2O + dUDP + trdox | cytosol | 1.17.4.1 | 525337_._3_._peg_._1019 and 525337_._3_._peg_._1020 and 525337_._3_._peg_._2476 | -
rxn00409_c: ATP:CDP phosphotransferase | ATP + CDP <=> ADP + CTP | cytosol | 2.7.4.6 | 525337_._3_._peg_._2467 | -
rxn00410_c: UTP:ammonia ligase(ADP-forming) | ATP + NH3 + UTP <=> ADP + Phosphate + CTP + 2 H+ | cytosol | 6.3.4.2 | 525337_._3_._peg_._1928 or 525337_._3_._peg_._2014 | -
rxn01217_c: dCMP aminohydrolase | H2O + H+ + dCMP => NH3 + dUMP | cytosol | 3.5.4.12 | 525337_._3_._peg_._1007 | -
rxn01465_c: (S)-Dihydroorotate amidohydrolase | H2O + S-Dihydroorotate <=> H+ + N-Carbamoyl-L-aspartate | cytosol | 3.5.2.3 | 525337_._3_._peg_._14 | -
rxn00707_c: ITP:cytidine 5'-phosphotransferase | ITP + Cytidine <=> CMP + H+ + IDP | cytosol | 2.7.1.48 | 525337_._3_._peg_._91 | -
rxn00715_c: ITP:uridine 5'-phosphotransferase | ITP + Uridine <=> H+ + IDP + UMP | cytosol | 2.7.1.48 | 525337_._3_._peg_._823 | -
rxn00713_c: GTP:uridine 5'-phosphotransferase | GTP + Uridine <=> GDP + H+ + UMP | cytosol | 2.7.1.48 | 525337_._3_._peg_._823 | -
rxn00119_c: ATP:UMP phosphotransferase | ATP + H+ + UMP <=> ADP + UDP | cytosol | 2.7.4.14, 2.7.4.22, 2.7.4.4 | 525337_._3_._peg_._2580 or 525337_._3_._peg_._862 | -
rxn00709_c: ATP:uridine 5'-phosphotransferase | ATP + Uridine <=> ADP + H+ + UMP | cytosol | 2.7.1.48 | 525337_._3_._peg_._823 | -
rxn00369_c: GTP:cytidine 5'-phosphotransferase | GTP + Cytidine <=> GDP + CMP + H+ | cytosol | 2.7.1.-, 2.7.1.48 | 525337_._3_._peg_._823 | -
rxn02762_c: 2',3'-Cyclic CMP 3'-nucleotidohydrolase | H2O + 2',3'-Cyclic CMP => H+ + 3'-CMP | cytosol | 3.1.4.16 | 525337_._3_._peg_._109 | -
rxn02522_c: 2',3'-Cyclic UMP 3'-nucleotidohydrolase | H2O + 2',3'-Cyclic UMP => H+ + 3'-UMP | cytosol | 3.1.4.16 | 525337_._3_._peg_._109 | -
rxn00414_c: hydrogen-carbonate:L-glutamine amido-ligase (ADP-forming, carbamate-phosphorylating) | H2O + 2 ATP + L-Glutamine + H2CO3 => 2 ADP + Phosphate + L-Glutamate + 2 H+ + Carbamoylphosphate | cytosol | 6.3.5.5 | 525337_._3_._peg_._15 and 525337_._3_._peg_._16 | -
rxn01018_c: Carbamoyl-phosphate:L-aspartate carbamoyltransferase | L-Aspartate + Carbamoylphosphate => Phosphate + H+ + N-Carbamoyl-L-aspartate | cytosol | 2.1.3.2 | 525337_._3_._peg_._13 | -
rxn00365_c: ATP:cytidine 5'-phosphotransferase | ATP + Cytidine <=> ADP + CMP + H+ | cytosol | 2.7.1.-, 2.7.1.213, 2.7.1.48 | 525337_._3_._peg_._823 | -
rxn01800_c: Deoxycytidine aminohydrolase | H2O + H+ + Deoxycytidine => NH3 + Deoxyuridine | cytosol | 3.5.4.14, 3.5.4.5 | 525337_._3_._peg_._974 or 525337_._3_._peg_._852 | -
rxn01799_c: deoxyuridine:orthophosphate 2-deoxy-D-ribosyltransferase | Phosphate + Deoxyuridine <=> Uracil + deoxyribose-1-phosphate | cytosol | 2.4.2.1, 2.4.2.23, 2.4.2.3 | 525337_._3_._peg_._1038 or 525337_._3_._peg_._1584 | -
rxn00776_c: uracil hydro-lyase (adding D-ribose 5-phosphate;pseudouridine-5'-phosphate-forming) | Uracil + ribose-5-phosphate => H2O + Pseudouridine 5'-phosphate | cytosol | 3.2.-.-, 4.2.1.70 | 525337_._3_._peg_._10 and 525337_._3_._peg_._587 and 525337_._3_._peg_._97 | -
rxn00711_c: UMP:diphosphate phospho-alpha-D-ribosyltransferase | Uracil + PRPP => PPi + H+ + UMP | cytosol | 2.4.2.9 | 525337_._3_._peg_._11 and 525337_._3_._peg_._300 | -
rxn01366_c: Uridine:phosphate alpha-D-ribosyltransferase | Phosphate + Uridine <=> Uracil + Ribose 1-phosphate | cytosol | 2.4.2.2, 2.4.2.3 | 525337_._3_._peg_._1584 | -
rxn01648_c: Cytidine:orthophosphate alpha-D-ribosyltransferase | Phosphate + Cytidine <=> Cytosine + Ribose 1-phosphate | cytosol | 2.4.2.2 | 525337_._3_._peg_._1584 | -
rxn01360_c: (S)-dihydroorotate:fumarate oxidoreductase | O2 + S-Dihydroorotate => H2O2 + Orotate | cytosol | 1.3.3.1, 1.3.98.1 | 525337_._3_._peg_._761 | -
rxn01362_c: Orotidine-5'-phosphate:diphosphate phospho-alpha-D-ribosyl-transferase | PRPP + Orotate => PPi + H+ + Orotidylic acid | cytosol | 2.4.2.10 | 525337_._3_._peg_._19 or 525337_._3_._peg_._743 | -
rxn00710_c: orotidine-5'-phosphate carboxy-lyase (UMP-forming) | H+ + Orotidylic acid => CO2 + UMP | cytosol | 4.1.1.23 | 525337_._3_._peg_._18 | -
rxn01368_c: Cytidine aminohydrolase | H2O + H+ + Cytidine => NH3 + Uridine | cytosol | 3.5.4.5 | 525337_._3_._peg_._974 or 525337_._3_._peg_._852 | -
rxn00117_c: ATP:UDP phosphotransferase | ATP + UDP <=> ADP + UTP | cytosol | 2.7.4.6 | 525337_._3_._peg_._2467 | -
rxn00412_c: UTP:L-glutamine amido-ligase (ADP-forming) | H2O + ATP + L-Glutamine + UTP => ADP + Phosphate + L-Glutamate + CTP + 2 H+ | cytosol | 6.3.4.2 | 525337_._3_._peg_._1928 or 525337_._3_._peg_._2014 | -
rxn00368_c: UTP:cytidine 5'-phosphotransferase | UTP + Cytidine <=> UDP + CMP + H+ | cytosol | 2.7.1.48 | 525337_._3_._peg_._823 | -